One subsystem of AGORA2 Kluyvera intermedia NBRC 102594 ATCC 33110, a genome-scale metabolic model of Kluyvera intermedia NBRC 102594 ATCC 33110, version 2.01: 19 reactions and 23 genes.
Reactions are grouped by the subsystem they have in other AGORA2 strains.

1. Aminoacetone:Oxygen Oxidoreductase (Deaminating) (Flavin-Containing), EC 1.4.3.21, 1.4.3.4, 1.4.3.6
   ammonioacetone + H2O + O2 => Hydrogen peroxide + methylglyoxal + Ammonium  (cytoplasm)
   Genes: KIN01S_RS03390
   Rhea 28189; KEGG R02529; MetaNetX MNXR95149

2. aspartate kinase, irreversible
   L-aspartate + ATP => 4-Phospho-L-aspartate + ADP  (cytoplasm)
   Genes: KIN01S_RS19615 or KIN01S_RS12060 or KIN01S_RS18125 or KIN01S_RS00155

3. aspartate-semialdehyde dehydrogenase, EC 1.2.1.11
   L-Aspartate 4-semialdehyde + NADP+ + phosphate <=> 4-Phospho-L-aspartate + H+ + NADPH  (cytoplasm)
   Genes: KIN01S_RS09235
   MetaNetX MNXR832

4. homoserine dehydrogenase (NADH), EC 1.1.1.3
   L-homoserine + NAD+ <=> L-Aspartate 4-semialdehyde + H+ + NADH  (cytoplasm)
   Genes: KIN01S_RS12060 or KIN01S_RS00155
   MetaNetX MNXR3044

5. homoserine dehydrogenase (NADPH), EC 1.1.1.3
   L-homoserine + NADP+ <=> L-Aspartate 4-semialdehyde + H+ + NADPH  (cytoplasm)
   Genes: KIN01S_RS00155 or KIN01S_RS12060
   MetaNetX MNXR3045

6. homoserine kinase, EC 2.7.1.39
   ATP + L-homoserine => ADP + H+ + O-phosphonato-L-homoserine(2-)  (cytoplasm)
   Genes: KIN01S_RS00160
   Rhea 13988; KEGG R01771; MetaNetX MNXR100737

7. Threonine Synthase, EC 4.2.3.1
   H2O + O-phosphonato-L-homoserine(2-) => phosphate + L-threonine  (cytoplasm)
   Genes: KIN01S_RS00165
   KEGG R01466; MetaNetX MNXR104846

8. Threonine aldolase
   L-threonine => Acetaldehyde + Glycine  (cytoplasm)
   Genes: KIN01S_RS07780

9. glycine-cleavage complex, EC 1.4.4.2
   Glycine + H+ + Lipoylprotein => S-Aminomethyldihydrolipoylprotein + CO2  (cytoplasm)
   Genes: KIN01S_RS02510
   MetaNetX MNXR55549

10. glycine cleavage complex, EC 2.1.2.10
   S-Aminomethyldihydrolipoylprotein + 5,6,7,8-Tetrahydrofolate => Dihydrolipolprotein + 5,10-Methylenetetrahydrofolate + Ammonium  (cytoplasm)
   Genes: KIN01S_RS02505 and KIN01S_RS02500
   MetaNetX MNXR82977

11. glycine-cleavage complex, EC 1.8.1.4
   Dihydrolipolprotein + NAD+ => H+ + Lipoylprotein + NADH  (cytoplasm)
   Genes: (KIN01S_RS02510 and KIN01S_RS02505) or unknown genes and KIN01S_RS02505)
   MetaNetX MNXR2572

12. Glycine Hydroxymethyltransferase, Reversible, EC 2.1.2.1
   L-serine + 5,6,7,8-Tetrahydrofolate <=> Glycine + H2O + 5,10-Methylenetetrahydrofolate  (cytoplasm)
   Genes: KIN01S_RS06300
   Rhea 15484; KEGG R00945; MetaNetX MNXR100142

13. glycine C-acetyltransferase irreversible
   Acetyl-CoA + Glycine => L-2-amino-3-oxobutanoic acid + CoA  (cytoplasm)
   Genes: KIN01S_RS09955

14. L-threonine dehydrogenase, EC 1.1.1.103
   NAD+ + L-threonine => L-2-amino-3-oxobutanoic acid + H+ + NADH  (cytoplasm)
   Genes: KIN01S_RS09950
   MetaNetX MNXR69968

15. L-Threonine Deaminase, EC 4.3.1.19
   L-threonine => 2-Oxobutanoate + Ammonium  (cytoplasm)
   Genes: KIN01S_RS05595 or KIN01S_RS14175
   KEGG R00996; MetaNetX MNXR104714

16. 3-Phospho-D-glycerateNAD+ 2-oxidoreductase, EC 1.1.1.95
   3-Phospho-D-glycerate + NAD+ <=> 3-phosphonatooxypyruvate(3-) + H+ + NADH  (cytoplasm)
   Genes: KIN01S_RS00415 or KIN01S_RS02460
   MetaNetX MNXR4184

17. Phosphoserine Transaminase, EC 2.6.1.52
   3-phosphonatooxypyruvate(3-) + L-glutamate => 2-Oxoglutarate + O-Phospho-L-serine  (cytoplasm)
   Genes: KIN01S_RS14845
   Rhea 14332; KEGG R04173; MetaNetX MNXR103225

18. Phosphoserine Phosphatase (L-Serine), EC 3.1.3.3
   H2O + O-Phospho-L-serine => phosphate + L-serine  (cytoplasm)
   Genes: KIN01S_RS00095 or KIN01S_RS17625
   Rhea 21211; KEGG R00582; MetaNetX MNXR103260

19. d_Serine deaminase, EC 4.3.1.18
   D-serine => Ammonium + Pyruvate  (cytoplasm)
   Genes: KIN01S_RS12515
   MetaNetX MNXR84189

Subsystem: Glycine, serine, alanine, and threonine metabolism